Sphingolipid metabolism in Lactobacillus delbrueckii subsp. lactis DSM 20072
Subsystem of Lactobacillus delbrueckii subsp. lactis DSM 20072 (Tjmoutinho/Lactobacillus), a genome-scale metabolic model of Lactobacillus delbrueckii subsp. lactis DSM 20072. It holds 3 reactions and 2 genes.
The model file names no subsystems; reactions are grouped by the subsystem or pathway that their identifiers have in BiGG, VMH, KEGG or MetaCyc, so a group may be only a fragment of its pathway.

reaction | equation | compartment | EC | gene rule | PMID
beta-D-Galactosyl-1,4-beta-D-glucosylceramide galactohydrolase | H2O + LacCer ⇌ Galactose + Glucocerebroside | cytosol | 3.2.1.23 | 888027_._8_._peg_._1434 | -
beta-D-Galactosyl-1,4-beta-D-glucosylceramide galactohydrolase | H2O + LacCer ⇌ beta D-Galactose + Glucocerebroside | cytosol | 3.2.1.23 | 888027_._8_._peg_._1434 | -
Sphingomyelin cholinephosphohydrolase | H2O + Sphingomyelin ⇌ H+ + Ceramide + Phosphocholine | cytosol | 3.1.4.12 | 888027_._8_._peg_._1108 | -

Genes: 888027_._8_._peg_._1434, 888027_._8_._peg_._1108